Lactobacillus salivarius strain 778_LSAL (Tjmoutinho/Lactobacillus): Reactions with no subsystem (part 1 of 2)
Organism: Ligilactobacillus salivarius
275 reactions and 199 genes.

reaction | equation | compartment | EC | gene rule | PMID
N-Acyl-L-aspartate amidohydrolase | H2O + N-Acyl-L-aspartate ⇌ L-Aspartate + Carboxylic acid | cytosol | 3.5.1.15 | 1624_._28_._peg_._710 | -
aminopeptidase | H2O + gly-asp-L ⇌ Glycine + L-Aspartate | cytosol | 3.4.13.18 | 1624_._28_._peg_._1203 or 1624_._28_._peg_._426 | -
Gly-Phe aminopeptidase | H2O + Gly-Phe ⇌ Glycine + L-Phenylalanine | cytosol | 3.4.11.2 | 1624_._28_._peg_._1203 or 1624_._28_._peg_._426 | -
aminopeptidase | H2O + L-alanylglycine ⇌ Glycine + L-Alanine | cytosol | 3.4.13.18 | 1624_._28_._peg_._1203 or 1624_._28_._peg_._426 | -
Gly-Try aminopeptidase | H2O + Gly-Tyr ⇌ Glycine + L-Tyrosine | cytosol | 3.4.11.2 | 1624_._28_._peg_._1203 or 1624_._28_._peg_._426 | -
aminopeptidase | H2O + Gly-Gln ⇌ Glycine + L-Glutamine | cytosol | 3.4.13.18 | 1624_._28_._peg_._1203 or 1624_._28_._peg_._426 | -
Gly-Cys aminopeptidase | H2O + Gly-Cys ⇌ Glycine + L-Cysteine | cytosol | 3.4.11.2 | 1624_._28_._peg_._1203 or 1624_._28_._peg_._426 | -
methionyl aminopeptidase | H2O + gly-glu-L ⇌ L-Glutamate + Glycine | cytosol | - | 1624_._28_._peg_._1203 or 1624_._28_._peg_._426 | -
10-Formyltetrahydrofolate:L-glutamate ligase (ADP-forming) | ATP + L-Glutamate + 10-Formyltetrahydrofolate → ADP + Phosphate + H+ + 10-Formyl-THF-L-glutamate | cytosol | 6.3.2.12, 6.3.2.17 | 1624_._28_._peg_._439 and 1624_._28_._peg_._439 | -
methionyl aminopeptidase | H2O + ala-L-glu-L ⇌ L-Glutamate + L-Alanine | cytosol | - | 1624_._28_._peg_._1203 or 1624_._28_._peg_._426 | -
4-Hydroxy-L-glutamate:2-oxoglutarate aminotransferase | 2-Oxoglutarate + 4-Hydroxy-L-glutamate ⇌ L-Glutamate + 4-Hydroxy-2-oxoglutarate | cytosol | 2.6.1.23 | 1624_._28_._peg_._172 or 1624_._28_._peg_._699 or 1624_._28_._peg_._851 | -
ATP:L-glutamate 1-phosphotransferase | ATP + L-Glutamate + H+ ⇌ ADP + L-Glutamyl 1-phosphate | cytosol | 2.7.2.13 | 1624_._28_._peg_._1812 | -
GramPositiveBiomass auto biomass | 41.2914 ATP + 0.00793966 NAD + 0.00793966 NADP + 0.00793966 CoA + 0.00793966 FAD + 0.00793966 Pyridoxal phosphate + 0.00793966 S-Adenosyl-L-methionine + 0.261005 L-Glutamate + 0.00793966 Heme + 0.00793966 Mn2+ + 0.409331 Glycine + 0.00793966 Zn2+ + 0.267561 L-Alanine + 0.0424026 GTP + 0.323695 L-Lysine + 0.148326 L-Aspartate + 0.00793966 GSH + 0.00793966 Sulfate + 0.193398 L-Arginine + 0.0261242 CTP + 0.261005 L-Glutamine + 0.216753 L-Serine + 0.00793966 TPP + 0.00793966 Cu2+ + 0.113498 L-Methionine + 0.0282247 UTP + 0.00793966 Ca2+ + 0.0544956 L-Tryptophan + 0.176189 L-Phenylalanine + 41.257 H+ + 0.11104 L-Tyrosine + 0.056954 L-Cysteine + 0.00793966 Tetrahydrofolate + 0.00793966 Cl- + 0.34746 L-Leucine + 0.0180944 dATP + 0.00793966 Putrescine + 0.0819482 L-Histidine + 0.161028 L-Proline + 0.148326 L-Asparagine + 0.00793966 Co2+ + 0.307716 L-Valine + 0.186842 L-Threonine + 0.00793966 Calomide + 0.00793966 10-Formyltetrahydrofolate + 0.00793966 K+ + 0.00793966 Riboflavin + 0.00878379 dGTP + 0.00793966 Mg + 0.00793966 Spermidine + 0.270429 L-Isoleucine + 0.00793966 5-Methyltetrahydrofolate + 0.00878379 dCTP + 0.0180944 TTP + 0.00793966 Siroheme + 0.00180606 Bactoprenyl diphosphate + 0.00793966 Fe2+ + 0.00793966 fe3 + 0.00180606 tcam + 0.00793966 ACP + 0.00793966 2-Demethylmenaquinone 8 + 0.00793966 Menaquinone 8 + 0.00858713 phosphatidylethanolamine dioctadecanoyl + 0.00858713 Phosphatidylglycerol dioctadecanoyl + 0.00793966 Ubiquinone-8 + 0.00180606 Peptidoglycan polymer (n subunits) + 0.00180606 glycerol teichoic acid (n=45), linked, unsubstituted + 0.00180606 glycerol teichoic acid (n=45), linked, D-ala substituted + 0.00180606 glycerol teichoic acid (n=45), linked, glucose substituted + 0.00858713 Diisoheptadecanoylphosphatidylethanolamine + 0.00858713 Dianteisoheptadecanoylphosphatidylethanolamine + 0.00858713 Diisoheptadecanoylphosphatidylglycerol + 0.00858713 Dianteisoheptadecanoylphosphatidylglycerol + 0.00180606 Stearoyllipoteichoic acid (n=24), linked, unsubstituted + 0.00180606 Isoheptadecanoyllipoteichoic acid (n=24), linked, unsubstituted + 0.00180606 Anteisoheptadecanoyllipoteichoic acid (n=24), linked, unsubstituted + 0.00180606 Stearoyllipoteichoic acid (n=24), linked, glucose substituted + 0.00180606 Isoheptadecanoyllipoteichoic acid (n=24), linked, glucose substituted + 0.00180606 Anteisoheptadecanoyllipoteichoic acid (n=24), linked, glucose substituted + 0.00180606 Stearoyllipoteichoic acid (n=24), linked, N-acetyl-D-glucosamine + 0.00180606 Isoheptadecanoyllipoteichoic acid (n=24), linked, N-acetyl-D-glucosamine + 0.00180606 Anteisoheptadecanoyllipoteichoic acid (n=24), linked, N-acetyl-D-glucosamine + 0.00180606 Stearoyllipoteichoic acid (n=24), linked, D-alanine substituted + 0.00180606 Isoheptadecanoyllipoteichoic acid (n=24), linked, D-alanine substituted + 0.00180606 Anteisoheptadecanoyllipoteichoic acid (n=24), linked, D-alanine substituted + 0.00858713 Stearoylcardiolipin (B. subtilis) + 0.00858713 Isoheptadecanoylcardiolipin (B. subtilis) + 0.00858713 Anteisoheptadecanoylcardiolipin (B. subtilis) + Protein biosynthesis + DNA replication + RNA transcription → 45.354 H2O + 41.257 ADP + 41.2491 Phosphate + 0.184903 PPi + 0.00793966 Dimethylbenzimidazole + 0.00793966 Cobinamide + Biomass + 0.00793966 apo-ACP + 0.00722423 Peptidoglycan polymer (n-1 subunits) | cytosol | - | - | -
Peptidoglycan subunit synthesis | Undecaprenyl-diphospho-N-acetylmuramoyl--N-acetylglucosamine-L-ala-D-glu-meso-2-6-diaminopimeloyl-D-ala-D-ala + Peptidoglycan polymer (n-1 subunits) ⇌ Bactoprenyl diphosphate + Peptidoglycan polymer (n subunits) | cytosol | - | 1624_._28_._peg_._1765 or 1624_._28_._peg_._569 | -
Teichoic acid (D-alanine substituted) export | Prenol-45n teichoic acid-alanine substituted + Peptidoglycan polymer (n-1 subunits) → H+ + Undecaprenylphosphate + glycerol teichoic acid (n=45), linked, D-ala substituted | cytosol | 3.6.3.40 | - | -
Teichoic acid (unsubstituted) export | Prenol-45n teichoic acid + Peptidoglycan polymer (n-1 subunits) → H+ + Undecaprenylphosphate + glycerol teichoic acid (n=45), linked, unsubstituted | cytosol | 3.6.3.40 | - | -
Teichoic acid (glucose substituted) export | Prenol-45n teichoic acid-glucose substituted + Peptidoglycan polymer (n-1 subunits) → H+ + Undecaprenylphosphate + glycerol teichoic acid (n=45), linked, glucose substituted | cytosol | 3.6.3.40 | - | -
methionyl aminopeptidase | H2O + ala-L-Thr-L ⇌ L-Alanine + L-Threonine | cytosol | - | 1624_._28_._peg_._1203 or 1624_._28_._peg_._426 | -
aminopeptidase | H2O + Ala-Gln ⇌ L-Alanine + L-Glutamine | cytosol | 3.4.13.18 | 1624_._28_._peg_._1203 or 1624_._28_._peg_._426 | -
aminopeptidase | H2O + ala-L-asp-L ⇌ L-Alanine + L-Aspartate | cytosol | 3.4.13.18 | 1624_._28_._peg_._1203 or 1624_._28_._peg_._426 | -
aminopeptidase | H2O + Ala-His ⇌ L-Alanine + L-Histidine | cytosol | 3.4.13.18 | 1624_._28_._peg_._1203 or 1624_._28_._peg_._426 | -
methionyl aminopeptidase | H2O + H+ + met-L-ala-L ⇌ L-Alanine + L-Methionine | cytosol | - | 1624_._28_._peg_._1203 or 1624_._28_._peg_._426 | -
aminopeptidase | H2O + Gly-Met ⇌ Glycine + L-Methionine | cytosol | 3.4.13.18 | 1624_._28_._peg_._1203 or 1624_._28_._peg_._426 | -
Gly-Leu aminopeptidase | H2O + Gly-Leu ⇌ Glycine + L-Leucine | cytosol | 3.4.11.2 | 1624_._28_._peg_._1203 or 1624_._28_._peg_._426 | -
Glycodeoxycholate amidohydrolase | H2O + Glycodeoxycholate ⇌ Glycine + Deoxycholate | cytosol | 3.5.1.24 | 1624_._28_._peg_._1244 or 1624_._28_._peg_._40 | -
methionyl aminopeptidase | H2O + gly-asn-L ⇌ Glycine + L-Asparagine | cytosol | - | 1624_._28_._peg_._1203 or 1624_._28_._peg_._426 | -
Taurodeoxycholate amidohydrolase | H2O + Taurodeoxycholate ⇌ Taurine + Deoxycholate | cytosol | 3.5.1.24 | 1624_._28_._peg_._1244 or 1624_._28_._peg_._40 | -
thiazole phosphate synthesis | ATP + L-Tyrosine + L-Cysteine + 1-deoxy-D-xylulose5-phosphate → H2O + CO2 + PPi + AMP + L-Alanine + 2 H+ + 4-Methyl-5--2-phosphoethyl-thiazole + 4-Hydroxy-benzylalcohol | cytosol | - | 1624_._28_._peg_._79 | -
O-Acylcarnitine acylhydrolase | H2O + O-Acylcarnitine ⇌ Carboxylic acid + H+ + Carnitine | cytosol | 3.1.1.28 | 1624_._28_._peg_._366 | -
Acyl-CoA hydrolase | H2O + Acyl-CoA ⇌ CoA + Carboxylic acid + 2 H+ | cytosol | 3.1.2.18, 3.1.2.19, 3.1.2.20 | 1624_._28_._peg_._4 | -
rxn07056 | H2O + Amide ⇌ NH3 + Carboxylic acid | cytosol | 3.5.1.1, 3.5.1.12, 3.5.1.19 | 1624_._28_._peg_._1688 or 1624_._28_._peg_._341 | -
[Acyl-carrier-protein] acetyltransferase | CoA + Myristoyl-ACP ⇌ Myristoyl-CoA + ACP | cytosol | - | 1624_._28_._peg_._1747 | -
stearyl-ACP:[acyl-carrier-protein] transferase | CoA + H+ + Octodecanoyl-ACP ⇌ strcoa + ACP | cytosol | 2.3.1.3 | 1624_._28_._peg_._1747 | -
13-methyl-tetra-decanoyl-ACP:[acyl-carrier-protein] transferase | CoA + 2 H+ + 13-methyl-tetra-decanoyl-ACP ⇌ fa3coa + ACP | cytosol | 2.3.1.0 | 1624_._28_._peg_._1747 | -
2-methylbutanoyl-CoA:[acyl-carrier-protein] transferase | 2-Methylbutyryl-CoA + ACP ⇌ CoA + H+ + 2-methylbutyryl-ACP | cytosol | 2.3.1.0 | 1624_._28_._peg_._1747 | -
4-methyl-3-oxo-hexanoyl-ACP:malonyl-[acyl-carrier-protein] C-acyltransferase (decarboxylating) | Malonyl-acyl-carrierprotein- + 2-methylbutyryl-ACP → CO2 + ACP + 4-methyl-3-oxo-hexanoyl-ACP | cytosol | 2.3.1.0 | (1624_._28_._peg_._1323 or 1624_._28_._peg_._1745) and 1624_._28_._peg_._1749 | -
2-methylpropionyl-CoA:[acyl-carrier-protein] transferase | Isobutyryl-CoA + ACP ⇌ CoA + H+ + isobutyryl-ACP | cytosol | 2.3.1.0 | 1624_._28_._peg_._1747 | -
2-methylpropionyl-ACP:malonyl-[acyl-carrier-protein] C-acyltransferase (decarboxylating) | Malonyl-acyl-carrierprotein- + isobutyryl-ACP → CO2 + ACP + 4-methyl-3-oxo-pentanoyl-ACP | cytosol | 2.3.1.0 | (1624_._28_._peg_._1323 or 1624_._28_._peg_._1745) and 1624_._28_._peg_._1749 | -
14-methyl-hexa-decanoyl-ACP:[acyl-carrier-protein] transferase | CoA + 2 H+ + 14-methyl-hexa-decanoyl-ACP ⇌ fa12coa + ACP | cytosol | 2.3.1.0 | 1624_._28_._peg_._1747 | -
anteisoheptadecanoyl-glycerol-3-phosphate O-acyltransferase | Glycerol-3-phosphate + fa12coa → CoA + 1-anteisoheptadecanoyl-sn-glycerol 3-phosphate | cytosol | 2.3.1.15 | - | -
anteisoheptadecanoyl-1-acylglycerol-3-phosphate O-acyltransferase | fa12coa + 1-anteisoheptadecanoyl-sn-glycerol 3-phosphate → CoA + H+ + 1,2-dianteisoheptadecanoyl-sn-glycerol 3-phosphate | cytosol | 2.3.1.51 | - | -
anteisoheptadecanoyl-Diacylglycerol kinase | ATP + 1,2-Dianteisoheptadecanoyl-sn-glycerol ⇌ ADP + 1,2-dianteisoheptadecanoyl-sn-glycerol 3-phosphate | cytosol | 2.7.1.107 | 1624_._28_._peg_._43 | -
anteisoheptadecanoyl-phosphatidate cytidylyltransferase | CTP + 1,2-dianteisoheptadecanoyl-sn-glycerol 3-phosphate ⇌ PPi + H+ + CDP-1,2-dianteisoheptadecanoylglycerol | cytosol | 2.7.7.41 | 1624_._28_._peg_._1308 | -
anteisoheptadecanoyl-CDPdiacylglycerol:sn-glycerol-3-phosphate 3-phosphatidyltransferase | Glycerol-3-phosphate + CDP-1,2-dianteisoheptadecanoylglycerol ⇌ CMP + Dianteisoheptadecanoylphosphatidylglycerophosphate | cytosol | 2.7.8.5 | 1624_._28_._peg_._378 | -
anteisoheptadecanoyl-Phosphatidylglycerophosphate phosphohydrolase | H2O + Dianteisoheptadecanoylphosphatidylglycerophosphate → Phosphate + H+ + Dianteisoheptadecanoylphosphatidylglycerol | cytosol | 3.1.3.27 | - | -
anteisoheptadecanoyl-cardiolipin synthase | 2 Dianteisoheptadecanoylphosphatidylglycerol → Glycerol + Anteisoheptadecanoylcardiolipin (B. subtilis) | cytosol | - | - | -
Glycerophosphodiester phosphodiesterase (Glycerophosphoglycerol) | H2O + Glycerophosphoglycerol ⇌ H+ + Glycerol-3-phosphate + Glycerol | cytosol | 3.1.4.46 | 1624_._28_._peg_._875 or 1624_._28_._peg_._961 | -
isopentadecanoyl-CDPdiacylglycerol:sn-glycerol-3-phosphate 3-phosphatidyltransferase | Glycerol-3-phosphate + CDP-1,2-diisopentadecanoylglycerol ⇌ CMP + Diisopentadecanoylphosphatidylglycerophosphate | cytosol | 2.7.8.5 | 1624_._28_._peg_._378 | -
anteisopentadecanoyl-CDPdiacylglycerol:sn-glycerol-3-phosphate 3-phosphatidyltransferase | Glycerol-3-phosphate + CDP-1,2-dianteisopentadecanoylglycerol ⇌ CMP + Dianteisopentadecanoylphosphatidylglycerophosphate | cytosol | 2.7.8.5 | 1624_._28_._peg_._378 | -
Phosphatidylglycerol synthase (n-C16:0) | Glycerol-3-phosphate + CDP-1,2-dihexadecanoylglycerol ⇌ CMP + Phosphatidylglycerophosphate dihexadecanoyl | cytosol | 2.7.8.5 | 1624_._28_._peg_._378 | -
Phosphatidylglycerol synthase (n-C18:1) | Glycerol-3-phosphate + CDP-1,2-dioctadec-11-enoylglycerol ⇌ CMP + Phosphatidylglycerophosphate dioctadec-11-enoyl | cytosol | 2.7.8.5 | 1624_._28_._peg_._378 | -
isohexadecanoyl-CDPdiacylglycerol:sn-glycerol-3-phosphate 3-phosphatidyltransferase | Glycerol-3-phosphate + CDP-1,2-diisohexadecanoylglycerol ⇌ CMP + Diisohexadecanoylphosphatidylglycerophosphate | cytosol | 2.7.8.5 | 1624_._28_._peg_._378 | -
glycerol-3-phosphate dehydrogenase (menaquinone-8) | Glycerol-3-phosphate + Menaquinone 8 → Glycerone-phosphate + Menaquinol 8 | cytosol | 1.1.99.5 | 1624_._28_._peg_._1878 | -
Glycerone phosphate phosphohydrolase (alkaline optimum) | H2O + Glycerone-phosphate → Phosphate + Glycerone | cytosol | 3.1.3.1, 3.1.3.2 | 1624_._28_._peg_._1256 | -
Phosphatidylglycerol synthase (n-C18:0) | Glycerol-3-phosphate + CDP-1,2-dioctadecanoylglycerol ⇌ CMP + Phosphatidylglycerophosphate dioctadecanoyl | cytosol | 2.7.8.5 | 1624_._28_._peg_._378 | -
Phosphatidylglycerol synthase (n-C14:1) | Glycerol-3-phosphate + CDP-1,2-ditetradec-7-enoylglycerol ⇌ CMP + Phosphatidylglycerophosphate ditetradec-7-enoyl | cytosol | 2.7.8.5 | 1624_._28_._peg_._378 | -
Phosphatidylglycerol synthase (n-C14:0) | Glycerol-3-phosphate + CDP-1,2-ditetradecanoylglycerol ⇌ CMP + Phosphatidylglycerophosphate ditetradecanoyl | cytosol | 2.7.8.5 | 1624_._28_._peg_._378 | -
isoheptadecanoyl-CDPdiacylglycerol:sn-glycerol-3-phosphate 3-phosphatidyltransferase | Glycerol-3-phosphate + CDP-1,2-diisoheptadecanoylglycerol ⇌ CMP + Diisoheptadecanoylphosphatidylglycerophosphate | cytosol | 2.7.8.5 | 1624_._28_._peg_._378 | -
isoheptadecanoyl-Phosphatidylglycerophosphate phosphohydrolase | H2O + Diisoheptadecanoylphosphatidylglycerophosphate → Phosphate + H+ + Diisoheptadecanoylphosphatidylglycerol | cytosol | 3.1.3.27 | - | -
isoheptadecanoyl-cardiolipin synthase | 2 Diisoheptadecanoylphosphatidylglycerol → Glycerol + Isoheptadecanoylcardiolipin (B. subtilis) | cytosol | - | - | -
isotetradecanoyl-CDPdiacylglycerol:sn-glycerol-3-phosphate 3-phosphatidyltransferase | Glycerol-3-phosphate + CDP-1,2-diisotetradecanoylglycerol ⇌ CMP + Diisotetradecanoylphosphatidylglycerophosphate | cytosol | 2.7.8.5 | 1624_._28_._peg_._378 | -
Phosphatidylglycerol synthase (n-C12:0) | Glycerol-3-phosphate + CDP-1,2-didodecanoylglycerol ⇌ CMP + Phosphatidylglycerophosphate didodecanoyl | cytosol | 2.7.8.5 | 1624_._28_._peg_._378 | -
Phosphatidylglycerol synthase (n-C16:1) | Glycerol-3-phosphate + CDP-1,2-dihexadec-9-enoylglycerol ⇌ CMP + Phosphatidylglycerophosphate dihexadec-9-enoyl | cytosol | 2.7.8.5 | 1624_._28_._peg_._378 | -
Lysophospholipase L2 (2-acylglycerophosphotidate, n-C18:0) | 2 H+ + Glycerol-3-phosphate + ocdca → H2O + 2-octadecanoyl-sn-glycerol 3-phosphate | cytosol | 3.1.1.5 | - | -
Phospholipase A1 (phosphatidate, n-C18:0) (periplasm) | H+ + ocdca + 2-octadecanoyl-sn-glycerol 3-phosphate → H2O + 1,2-dioctadecanoyl-sn-glycerol 3-phosphate | cytosol | 3.1.1.32 | - | -
CDP-diacylglycerol synthetase (n-C18:0) | CTP + 1,2-dioctadecanoyl-sn-glycerol 3-phosphate ⇌ PPi + H+ + CDP-1,2-dioctadecanoylglycerol | cytosol | 2.7.7.41 | 1624_._28_._peg_._1308 | -
diacylglycerol kinase (n-C18:0) | ATP + 1,2-Diacyl-sn-glycerol dioctadecanoyl ⇌ ADP + 1,2-dioctadecanoyl-sn-glycerol 3-phosphate | cytosol | 2.7.1.107 | 1624_._28_._peg_._43 | -
isoheptadecanoyl-glycerol-3-phosphate O-acyltransferase | Glycerol-3-phosphate + fa11coa → CoA + 1-isoheptadecanoyl-sn-glycerol 3-phosphate | cytosol | 2.3.1.15 | - | -
isoheptadecanoyl-1-acylglycerol-3-phosphate O-acyltransferase | fa11coa + 1-isoheptadecanoyl-sn-glycerol 3-phosphate → CoA + H+ + 1,2-diisoheptadecanoyl-sn-glycerol 3-phosphate | cytosol | 2.3.1.51 | - | -
isoheptadecanoyl-Diacylglycerol kinase | ATP + 1,2-Diisoheptadecanoyl-sn-glycerol ⇌ ADP + 1,2-diisoheptadecanoyl-sn-glycerol 3-phosphate | cytosol | 2.7.1.107 | 1624_._28_._peg_._43 | -
isoheptadecanoyl-phosphatidate cytidylyltransferase | CTP + 1,2-diisoheptadecanoyl-sn-glycerol 3-phosphate ⇌ PPi + H+ + CDP-1,2-diisoheptadecanoylglycerol | cytosol | 2.7.7.41 | 1624_._28_._peg_._1308 | -
isoheptadecanoyl-CDPdiacylglycerol-serine O-phosphatidyltransferase | L-Serine + CDP-1,2-diisoheptadecanoylglycerol → CMP + 2 H+ + Diisoheptadecanoylphosphatidylserine | cytosol | 2.7.8.8 | - | -
isoheptadecanoyl-phosphatidylserine decarboxylase | 2 H+ + Diisoheptadecanoylphosphatidylserine → CO2 + Diisoheptadecanoylphosphatidylethanolamine | cytosol | 4.1.1.65 | - | -
anteisoheptadecanoyl-CDPdiacylglycerol-serine O-phosphatidyltransferase | L-Serine + CDP-1,2-dianteisoheptadecanoylglycerol → CMP + 2 H+ + Dianteisoheptadecanoylphosphatidylserine | cytosol | 2.7.8.8 | - | -
anteisoheptadecanoyl-phosphatidylserine decarboxylase | 2 H+ + Dianteisoheptadecanoylphosphatidylserine → CO2 + Dianteisoheptadecanoylphosphatidylethanolamine | cytosol | 4.1.1.65 | - | -
12-methyl-tetra-decanoyl-ACP:[acyl-carrier-protein] transferase | CoA + 2 H+ + 12-methyl-tetra-decanoyl-ACP ⇌ fa4coa + ACP | cytosol | 2.3.1.0 | 1624_._28_._peg_._1747 | -
12-methyl-tridecanoyl-ACP:[acyl-carrier-protein] transferase | CoA + 2 H+ + 12-methyl-tridecanoyl-ACP ⇌ fa1coa + ACP | cytosol | 2.3.1.0 | 1624_._28_._peg_._1747 | -
15-methyl-hexa-decanoyl-ACP:[acyl-carrier-protein] transferase | CoA + 2 H+ + 15-methyl-hexa-decanoyl-ACP ⇌ fa11coa + ACP | cytosol | 2.3.1.0 | 1624_._28_._peg_._1747 | -
14-methyl-pentadecanoyl-ACP:[acyl-carrier-protein] transferase | CoA + 2 H+ + 14-methyl-pentadecanoyl-ACP ⇌ fa6coa + ACP | cytosol | 2.3.1.0 | 1624_._28_._peg_._1747 | -
3-methylbutanoyl-CoA:[acyl-carrier-protein] transferase | Isovaleryl-CoA + ACP ⇌ CoA + H+ + isovaleryl-ACP | cytosol | 2.3.1.0 | 1624_._28_._peg_._1747 | -
3-methylbutanoyl-ACP:malonyl-[acyl-carrier-protein] C-acyltransferase (decarboxylating) | Malonyl-acyl-carrierprotein- + isovaleryl-ACP → CO2 + ACP + 5-methyl-3-oxo-hexanoyl-ACP | cytosol | 2.3.1.0 | (1624_._28_._peg_._1323 or 1624_._28_._peg_._1745) and 1624_._28_._peg_._1749 | -
5-methyl-3-oxo-hexanoyl-ACP:NADP+ oxidoreductase | NADPH + H+ + 5-methyl-3-oxo-hexanoyl-ACP → NADP + 5-methyl-3-hydroxy-hexanoyl-ACP | cytosol | 1.1.1.0 | - | -
5-methyl-3-hydroxy-hexanoyl-ACP hydro-lyase | 5-methyl-3-hydroxy-hexanoyl-ACP → H2O + 5-methyl-trans-hex-2-enoyl-ACP | cytosol | 4.2.1.0 | - | -
5-methyl-trans-hex-2-enoyl-ACP:NAD+ oxidoreductase (A-specific) | NADH + H+ + 5-methyl-trans-hex-2-enoyl-ACP → NAD + 5-methyl-hexanoyl-ACP | cytosol | 1.3.1.0 | 1624_._28_._peg_._1755 | -
5-methyl-hexanoyl-ACP:malonyl-[acyl-carrier-protein] C-acyltransferase (decarboxylating) | Malonyl-acyl-carrierprotein- + 5-methyl-hexanoyl-ACP → CO2 + ACP + 7-methyl-3-oxo-octanoyl-ACP | cytosol | 2.3.1.0 | (1624_._28_._peg_._1323 or 1624_._28_._peg_._1745) and 1624_._28_._peg_._1749 | -
7-methyl-3-oxo-octanoyl-ACP:NADP+ oxidoreductase | NADPH + H+ + 7-methyl-3-oxo-octanoyl-ACP → NADP + 7-methyl-3-hydroxy-octanoyl-ACP | cytosol | 1.1.1.0 | - | -
7-methyl-3-hydroxy-octanoyl-ACP hydro-lyase | 7-methyl-3-hydroxy-octanoyl-ACP → H2O + 7-methyl-trans-oct-2-enoyl-ACP | cytosol | 4.2.1.0 | - | -
7-methyl-trans-oct-2-enoyl-ACP:NAD+ oxidoreductase (A-specific) | NADH + H+ + 7-methyl-trans-oct-2-enoyl-ACP → NAD + 7-methyl-octanoyl-ACP | cytosol | 1.3.1.0 | 1624_._28_._peg_._1755 | -
7-methyl-octanoyl-ACP:malonyl-[acyl-carrier-protein] C-acyltransferase (decarboxylating) | Malonyl-acyl-carrierprotein- + 7-methyl-octanoyl-ACP → CO2 + ACP + 9-methyl-3-oxo-decanoyl-ACP | cytosol | 2.3.1.0 | (1624_._28_._peg_._1323 or 1624_._28_._peg_._1745) and 1624_._28_._peg_._1749 | -
9-methyl-3-oxo-decanoyl-ACP:NADP+ oxidoreductase | NADPH + H+ + 9-methyl-3-oxo-decanoyl-ACP → NADP + 9-methyl-3-hydroxy-decanoyl-ACP | cytosol | 1.1.1.0 | - | -
9-methyl-3-hydroxy-decanoyl-ACP hydro-lyase | 9-methyl-3-hydroxy-decanoyl-ACP → H2O + 9-methyl-trans-dec-2-enoyl-ACP | cytosol | 4.2.1.0 | - | -
9-methyl-trans-dec-2-enoyl-ACP:NAD+ oxidoreductase (A-specific) | NADH + H+ + 9-methyl-trans-dec-2-enoyl-ACP → NAD + 9-methyl-decanoyl-ACP | cytosol | 1.3.1.0 | 1624_._28_._peg_._1755 | -
9-methyl-decanoyl-ACP:malonyl-[acyl-carrier-protein] C-acyltransferase (decarboxylating) | Malonyl-acyl-carrierprotein- + 9-methyl-decanoyl-ACP → CO2 + ACP + 11-methyl-3-oxo-dodecanoyl-ACP | cytosol | 2.3.1.0 | (1624_._28_._peg_._1323 or 1624_._28_._peg_._1745) and 1624_._28_._peg_._1749 | -
11-methyl-3-oxo-dodecanoyl-ACP:NADP+ oxidoreductase | NADPH + H+ + 11-methyl-3-oxo-dodecanoyl-ACP → NADP + 11-methyl-3-hydroxy-dodecanoyl-ACP | cytosol | 1.1.1.0 | - | -
11-methyl-3-hydroxy-dodecanoyl-ACP hydro-lyase | 11-methyl-3-hydroxy-dodecanoyl-ACP → H2O + 11-methyl-trans-dodec-2-enoyl-ACP | cytosol | 4.2.1.0 | - | -
11-methyl-trans-dodec-2-enoyl-ACP:NAD+ oxidoreductase (A-specific) | NADH + H+ + 11-methyl-trans-dodec-2-enoyl-ACP → NAD + 11-methyl-dodecanoyl-ACP | cytosol | 1.3.1.0 | 1624_._28_._peg_._1755 | -
11-methyl-dodecanoyl-ACP:malonyl-[acyl-carrier-protein] C-acyltransferase (decarboxylating) | Malonyl-acyl-carrierprotein- + 11-methyl-dodecanoyl-ACP → CO2 + ACP + 13-methyl-3-oxo-tetra-decanoyl-ACP | cytosol | 2.3.1.0 | (1624_._28_._peg_._1323 or 1624_._28_._peg_._1745) and 1624_._28_._peg_._1749 | -
13-methyl-3-oxo-tetra-decanoyl-ACP:NADP+ oxidoreductase | NADPH + H+ + 13-methyl-3-oxo-tetra-decanoyl-ACP → NADP + 13-methyl-3-hydroxy-tetra-decanoyl-ACP | cytosol | 1.1.1.0 | - | -
13-methyl-3-hydroxy-tetra-decanoyl-ACP hydro-lyase | 13-methyl-3-hydroxy-tetra-decanoyl-ACP → H2O + 13-methyl-trans-tetra-dec-2-enoyl-ACP | cytosol | 4.2.1.0 | - | -
13-methyl-trans-tetra-dec-2-enoyl-ACP:NAD+ oxidoreductase (A-specific) | NADH + H+ + 13-methyl-trans-tetra-dec-2-enoyl-ACP → NAD + 13-methyl-tetra-decanoyl-ACP | cytosol | 1.3.1.0 | 1624_._28_._peg_._1755 | -
13-methyl-tetra-decanoyl-ACP:malonyl-[acyl-carrier-protein] C-acyltransferase (decarboxylating) | Malonyl-acyl-carrierprotein- + 13-methyl-tetra-decanoyl-ACP → CO2 + ACP + 15-methyl-3-oxo-hexa-decanoyl-ACP | cytosol | 2.3.1.0 | (1624_._28_._peg_._1323 or 1624_._28_._peg_._1745) and 1624_._28_._peg_._1749 | -
15-methyl-3-oxo-hexa-decanoyl-ACP:NADP+ oxidoreductase | NADPH + H+ + 15-methyl-3-oxo-hexa-decanoyl-ACP → NADP + 15-methyl-3-hydroxy-hexa-decanoyl-ACP | cytosol | 1.1.1.0 | - | -
15-methyl-3-hydroxy-hexa-decanoyl-ACP hydro-lyase | 15-methyl-3-hydroxy-hexa-decanoyl-ACP → H2O + 15-methyl-trans-hexa-dec-2-enoyl-ACP | cytosol | 4.2.1.0 | - | -
15-methyl-trans-hexa-dec-2-enoyl-ACP:NAD+ oxidoreductase (A-specific) | NADH + H+ + 15-methyl-trans-hexa-dec-2-enoyl-ACP → NAD + 15-methyl-hexa-decanoyl-ACP | cytosol | 1.3.1.0 | 1624_._28_._peg_._1755 | -
4-methyl-3-oxo-hexanoyl-ACP:NADP+ oxidoreductase | NADPH + H+ + 4-methyl-3-oxo-hexanoyl-ACP → NADP + 4-methyl-3-hydroxy-hexanoyl-ACP | cytosol | 1.1.1.0 | - | -
4-methyl-3-hydroxy-hexanoyl-ACP hydro-lyase | 4-methyl-3-hydroxy-hexanoyl-ACP → H2O + 4-methyl-trans-hex-2-enoyl-ACP | cytosol | 4.2.1.0 | - | -
4-methyl-trans-hex-2-enoyl-ACP:NAD+ oxidoreductase (A-specific) | NADH + H+ + 4-methyl-trans-hex-2-enoyl-ACP → NAD + 4-methyl-hexanoyl-ACP | cytosol | 1.3.1.0 | 1624_._28_._peg_._1755 | -
4-methyl-hexanoyl-ACP:malonyl-[acyl-carrier-protein] C-acyltransferase (decarboxylating) | Malonyl-acyl-carrierprotein- + 4-methyl-hexanoyl-ACP → CO2 + ACP + 6-methyl-3-oxo-octanoyl-ACP | cytosol | 2.3.1.0 | (1624_._28_._peg_._1323 or 1624_._28_._peg_._1745) and 1624_._28_._peg_._1749 | -
6-methyl-3-oxo-octanoyl-ACP:NADP+ oxidoreductase | NADPH + H+ + 6-methyl-3-oxo-octanoyl-ACP → NADP + 6-methyl-3-hydroxy-octanoyl-ACP | cytosol | 1.1.1.0 | - | -
6-methyl-3-hydroxy-octanoyl-ACP hydro-lyase | 6-methyl-3-hydroxy-octanoyl-ACP → H2O + 6-methyl-trans-oct-2-enoyl-ACP | cytosol | 4.2.1.0 | - | -
6-methyl-trans-oct-2-enoyl-ACP:NAD+ oxidoreductase (A-specific) | NADH + H+ + 6-methyl-trans-oct-2-enoyl-ACP → NAD + 6-methyl-octanoyl-ACP | cytosol | 1.3.1.0 | 1624_._28_._peg_._1755 | -
6-methyl-octanoyl-ACP:malonyl-[acyl-carrier-protein] C-acyltransferase (decarboxylating) | Malonyl-acyl-carrierprotein- + 6-methyl-octanoyl-ACP → CO2 + ACP + 8-methyl-3-oxo-decanoyl-ACP | cytosol | 2.3.1.0 | (1624_._28_._peg_._1323 or 1624_._28_._peg_._1745) and 1624_._28_._peg_._1749 | -
8-methyl-3-oxo-decanoyl-ACP:NADP+ oxidoreductase | NADPH + H+ + 8-methyl-3-oxo-decanoyl-ACP → NADP + 8-methyl-3-hydroxy-decanoyl-ACP | cytosol | 1.1.1.0 | - | -
8-methyl-3-hydroxy-decanoyl-ACP hydro-lyase | 8-methyl-3-hydroxy-decanoyl-ACP → H2O + 8-methyl-trans-dec-2-enoyl-ACP | cytosol | 4.2.1.0 | - | -
8-methyl-trans-dec-2-enoyl-ACP:NAD+ oxidoreductase (A-specific) | NADH + H+ + 8-methyl-trans-dec-2-enoyl-ACP → NAD + 8-methyl-decanoyl-ACP | cytosol | 1.3.1.0 | 1624_._28_._peg_._1755 | -
8-methyl-decanoyl-ACP:malonyl-[acyl-carrier-protein] C-acyltransferase (decarboxylating) | Malonyl-acyl-carrierprotein- + 8-methyl-decanoyl-ACP → CO2 + ACP + 10-methyl-3-oxo-dodecanoyl-ACP | cytosol | 2.3.1.0 | (1624_._28_._peg_._1323 or 1624_._28_._peg_._1745) and 1624_._28_._peg_._1749 | -
10-methyl-3-oxo-dodecanoyl-ACP:NADP+ oxidoreductase | NADPH + H+ + 10-methyl-3-oxo-dodecanoyl-ACP → NADP + 10-methyl-3-hydroxy-dodecanoyl-ACP | cytosol | 1.1.1.0 | - | -
10-methyl-3-hydroxy-dodecanoyl-ACP hydro-lyase | 10-methyl-3-hydroxy-dodecanoyl-ACP → H2O + 10-methyl-trans-dodec-2-enoyl-ACP | cytosol | 4.2.1.0 | - | -
10-methyl-trans-dodec-2-enoyl-ACP:NAD+ oxidoreductase (A-specific) | NADH + H+ + 10-methyl-trans-dodec-2-enoyl-ACP → NAD + 10-methyl-dodecanoyl-ACP | cytosol | 1.3.1.0 | 1624_._28_._peg_._1755 | -
10-methyl-dodecanoyl-ACP:malonyl-[acyl-carrier-protein] C-acyltransferase (decarboxylating) | Malonyl-acyl-carrierprotein- + 10-methyl-dodecanoyl-ACP → CO2 + ACP + 12-methyl-3-oxo-tetra-decanoyl-ACP | cytosol | 2.3.1.0 | (1624_._28_._peg_._1323 or 1624_._28_._peg_._1745) and 1624_._28_._peg_._1749 | -
12-methyl-3-oxo-tetra-decanoyl-ACP:NADP+ oxidoreductase | NADPH + H+ + 12-methyl-3-oxo-tetra-decanoyl-ACP → NADP + 12-methyl-3-hydroxy-tetra-decanoyl-ACP | cytosol | 1.1.1.0 | - | -
12-methyl-3-hydroxy-tetra-decanoyl-ACP hydro-lyase | 12-methyl-3-hydroxy-tetra-decanoyl-ACP → H2O + 12-methyl-trans-tetra-dec-2-enoyl-ACP | cytosol | 4.2.1.0 | - | -
12-methyl-trans-tetra-dec-2-enoyl-ACP:NAD+ oxidoreductase (A-specific) | NADH + H+ + 12-methyl-trans-tetra-dec-2-enoyl-ACP → NAD + 12-methyl-tetra-decanoyl-ACP | cytosol | 1.3.1.0 | 1624_._28_._peg_._1755 | -
12-methyl-tetra-decanoyl-ACP:malonyl-[acyl-carrier-protein] C-acyltransferase (decarboxylating) | Malonyl-acyl-carrierprotein- + 12-methyl-tetra-decanoyl-ACP → CO2 + ACP + 14-methyl-3-oxo-hexa-decanoyl-ACP | cytosol | 2.3.1.0 | (1624_._28_._peg_._1323 or 1624_._28_._peg_._1745) and 1624_._28_._peg_._1749 | -
14-methyl-3-oxo-hexa-decanoyl-ACP:NADP+ oxidoreductase | NADPH + H+ + 14-methyl-3-oxo-hexa-decanoyl-ACP → NADP + 14-methyl-3-hydroxy-hexa-decanoyl-ACP | cytosol | 1.1.1.0 | - | -
14-methyl-3-hydroxy-hexa-decanoyl-ACP hydro-lyase | 14-methyl-3-hydroxy-hexa-decanoyl-ACP → H2O + 14-methyl-trans-hexa-dec-2-enoyl-ACP | cytosol | 4.2.1.0 | - | -
14-methyl-trans-hexa-dec-2-enoyl-ACP:NAD+ oxidoreductase (A-specific) | NADH + H+ + 14-methyl-trans-hexa-dec-2-enoyl-ACP → NAD + 14-methyl-hexa-decanoyl-ACP | cytosol | 1.3.1.0 | 1624_._28_._peg_._1755 | -
DNA replication | → DNA replication | cytosol | - | (1624_._28_._peg_._1519 or 1624_._28_._peg_._54) and 1624_._28_._peg_._1352 and 1624_._28_._peg_._1357 and 1624_._28_._peg_._143 and 1624_._28_._peg_._1713 and 1624_._28_._peg_._179 and 1624_._28_._peg_._236 and 1624_._28_._peg_._250 and 1624_._28_._peg_._276 and 1624_._28_._peg_._562 and 1624_._28_._peg_._563 and 1624_._28_._peg_._67 and 1624_._28_._peg_._68 and 1624_._28_._peg_._734 and 1624_._28_._peg_._735 and 1624_._28_._peg_._738 and 1624_._28_._peg_._739 and 1624_._28_._peg_._74 and 1624_._28_._peg_._741 | -
O-Succinylbenzoyl-CoA 1,4-dihydroxy-2-naphthoate-lyase | Succinylbenzoyl-CoA ⇌ CoA + 1-4-Dihydroxy-2-naphthoate | cytosol | 4.1.3.36 | 1624_._28_._peg_._1087 | -
ATP:D-ribose-5-phosphate 1-phosphotransferase | ATP + H+ + ribose-5-phosphate ⇌ ADP + Ribose 1,5-bisphosphate | cytosol | 2.7.1.18 | 1624_._28_._peg_._1285 | -
rxn03463 | CMP-N-acetylneuraminate + GT1a ⇌ CMP + H+ + GQ1 | cytosol | 2.4.99.8 | 1624_._28_._peg_._1673 | -
Lactose galactohydrolase | H2O + LACT ⇌ D-Glucose + Galactose | cytosol | 3.2.1.108, 3.2.1.23 | 1624_._28_._peg_._1463 or 1624_._28_._peg_._1463 | -
D-glucose aldose-ketose-isomerase | D-Glucose ⇌ D-Fructose | cytosol | 5.3.1.5 | 1624_._28_._peg_._1757 | -
ATP:D-fructose 6-phosphotransferase | ATP + D-Fructose ⇌ ADP + H+ + D-fructose-6-phosphate | cytosol | 2.7.1.1, 2.7.1.4 | 1624_._28_._peg_._665 | -
ITP:D-fructose-6-phosphate 1-phosphotransferase | ITP + D-fructose-6-phosphate ⇌ H+ + IDP + D-fructose-1,6-bisphosphate | cytosol | 2.7.1.11 | 1624_._28_._peg_._1692 or 1624_._28_._peg_._919 | -